R_intestinalis_L182 (cumbof/muODE): L-ornithine degradation II (Stickland reaction)
Organism: an organism or community that the file does not name
7 reactions and 5 genes.

reaction | equation | compartment | EC | gene rule | PMID
L-Arginine iminohydrolase | H2O + L-Arginine => NH3 + Citrulline | cytosol | 3.5.3.6 | - | -
glutamine racemase | L-Glutamine <=> D-Glutamine | cytosol | 5.1.1.10, 5.1.1.1 | LR027880_1_1466 or LR027880_1_1725 or LR027880_1_1945 or LR027880_1_2646 | -
serine racemase | L-Serine <=> D-Serine | cytosol | 5.1.1.10, 5.1.1.1 | LR027880_1_1466 or LR027880_1_1725 or LR027880_1_1945 or LR027880_1_2646 | -
ornithine racemase | Ornithine <=> D-Ornithine | cytosol | 5.1.1.10, 5.1.1.1 | LR027880_1_1466 or LR027880_1_1725 or LR027880_1_1945 or LR027880_1_2646 | -
2-Amino-3-mercaptopropionic acid racemase | L-Cysteine <=> D-Cysteine | cytosol | 5.1.1.10, 5.1.1.1 | LR027880_1_1466 or LR027880_1_1725 or LR027880_1_1945 or LR027880_1_2646 | -
Carbamoyl-phosphate:L-ornithine carbamoyltransferase | Carbamoylphosphate + Ornithine => Phosphate + H+ + Citrulline | cytosol | 2.1.3.3 | LR027880_1_3782 | -
amino-acid racemase | L-Amino acid <=> D-Amino acid | cytosol | 5.1.1.10, 5.1.1.1 | LR027880_1_1466 or LR027880_1_1725 or LR027880_1_1945 or LR027880_1_2646 | -